bin8.mdl (vicru93/Community-scale-metabolic-modelling-in-AD): Histidine metabolism
Organism: an organism or community that the file does not name
12 reactions and 10 genes.
The model file names no subsystems; reactions are grouped by the subsystem or pathway that their identifiers have in BiGG, VMH, KEGG or MetaCyc, so a group may be only a fragment of its pathway.

- H2O + H+ + 4-Imidazolone-5-propanoate => N-Formimino-L-glutamate in the cytosol. 4-imidazolone-5-propanoate amidohydrolase (EC 3.5.2.7), encoded by bin8_IDBA_re-assembly_contigs.fa_assembly.RAST.CDS.1962_mRNA and bin8_IDBA_re-assembly_contigs.fa_assembly.RAST.CDS.1962 and bin8_IDBA_re-assembly_contigs.fa_assembly.RAST.CDS.830 and bin8_IDBA_re-assembly_contigs.fa_assembly.RAST.CDS.830_mRNA.
- ATP + PRPP => Phosphoribosyl-ATP + PPi + H+ in the cytosol. 1-(5-phospho-D-ribosyl)-ATP:diphosphate phospho-alpha-D-ribosyl-transferase (EC 2.4.2.17), no gene assigned.
- H2O + Phosphoribosyl-ATP => PPi + 2 H+ + Phosphoribosyl-AMP in the cytosol. Phosphoribosyl-ATP pyrophosphohydrolase (EC 3.6.1.31), no gene assigned.
- Phosphoribosyl-AMP + H2O => phosphoribosylformiminoaicar-phosphate in the cytosol. 1-(5-phospho-D-ribosyl)-AMP 1,6-hydrolase (EC 3.5.4.19), no gene assigned.
- H+ + phosphoribosylformiminoaicar-phosphate <=> phosphoribulosylformimino-AICAR-phosphate in the cytosol. N-(5'-Phospho-D-ribosylformimino)-5-amino-1- (5''-phospho-D-ribosyl)-4-imidazolecarboxamide ketol-isomerase (EC 5.3.1.16), encoded by bin8_IDBA_re-assembly_contigs.fa_assembly.RAST.CDS.1731_mRNA and bin8_IDBA_re-assembly_contigs.fa_assembly.RAST.CDS.1731.
- L-Glutamine + phosphoribulosylformimino-AICAR-phosphate => L-Glutamate + 2 H+ + D-erythro-imidazol-glycerol-phosphate + AICAR in the cytosol. Imidazole-glycerol-3-phosphate synthase (EC 4.1.3.-, 2.4.2.-, 4.3.2.10), encoded by bin8_IDBA_re-assembly_contigs.fa_assembly.RAST.CDS.1730_mRNA and bin8_IDBA_re-assembly_contigs.fa_assembly.RAST.CDS.1730.
- imidazole acetol-phosphate + L-Glutamate => L-histidinol-phosphate + 2-Oxoglutarate in the cytosol. 5-Amino-2-oxopentanoate:2-oxoglutarate aminotransferase (EC 2.6.1.9), no gene assigned.
- H2O + L-histidinol-phosphate => L-Histidinol + Phosphate in the cytosol. L-Histidinol-phosphate phosphohydrolase (EC 3.1.3.15), no gene assigned.
- NAD + L-Histidinol => L-Histidinal + NADH + H+ in the cytosol. L-Histidinol:NAD+ oxidoreductase (EC 1.1.1.23), no gene assigned.
- H2O + NAD + L-Histidinal => NADH + 2 H+ + L-Histidine in the cytosol. L-Histidinal:NAD+ oxidoreductase (EC 1.1.1.23), no gene assigned.
- L-Histidine => NH3 + Urocanate in the cytosol. L-histidine ammonia-lyase (urocanate-forming) (EC 4.3.1.3), encoded by bin8_IDBA_re-assembly_contigs.fa_assembly.RAST.CDS.425_mRNA and bin8_IDBA_re-assembly_contigs.fa_assembly.RAST.CDS.425.
- D-erythro-imidazol-glycerol-phosphate => H2O + imidazole acetol-phosphate in the cytosol. D-erythro-1-(Imidazol-4-yl)glycerol 3-phosphate hydro-lyase (EC 4.2.1.19), no gene assigned.